C_beijerinckii_791 (DriesClose/Validation-PaRMMoSaHN): pyruvate fermentation to ethanol III
Organism: an organism or community that the file does not name
22 reactions and 15 genes.

reaction | equation | compartment | EC | gene rule | PMID
Ethanol:NAD+ oxidoreductase | NAD + Ethanol <-> H+ + NADH + Acetaldehyde | cytosol | 1.1.1.1 | HFBJIN_01535 or HFBJIN_08115 | -
acetaldehyde:NAD+ oxidoreductase (CoA-acetylating) | NAD + CoA + Acetaldehyde <-> H+ + NADH + Acetyl-CoA | cytosol | 1.2.1.10 | HFBJIN_19615 | -
pyruvate ferredoxin oxidoreductase | H+ + CO2 + Acetyl-CoA + 2 Reducedferredoxin <-> Pyruvate + CoA + 2 Oxidizedferredoxin | cytosol | 1.2.7.1, 1.2.7.2 | HFBJIN_07865 | -
PDH2 | 2 H+ + Pyruvate + CoA + FMN -> CO2 + Acetyl-CoA + FMNH2 | cytosol | 1.2.7.1, 1.2.7.2 | HFBJIN_07865 | -
2-oxobutanoate:ferredoxin 2-oxidoreductase (CoA-propionylating) | CoA + 2-Oxobutyrate + 2 Oxidizedferredoxin -> H+ + CO2 + Propionyl-CoA + 2 Reducedferredoxin | cytosol | 1.2.7.1, 1.2.7.2 | HFBJIN_10270 or HFBJIN_19340 | -
Glycerol:NAD+ oxidoreductase | NAD + Glycerol <-> H+ + NADH + D-Glyceraldehyde | cytosol | 1.1.1.1 | HFBJIN_01535 or HFBJIN_08115 or HFBJIN_18060 or HFBJIN_19080 | -
butanal:NAD+ oxidoreductase (CoA-acylating) | NAD + CoA + Butanal <-> H+ + NADH + Butyryl-CoA | cytosol | 1.2.1.57 | HFBJIN_01535 or HFBJIN_19615 | -
Retinol:NAD+ oxidoreductase | NAD + Retinol <-> H+ + NADH + Retinal | cytosol | 1.1.1.1 | HFBJIN_01535 or HFBJIN_08115 or HFBJIN_17920 | -
Propane-1,3-diol:NAD+ 1-oxidoreductase | H+ + NADH + Propanal <-> NAD + Optal | cytosol | 1.1.1.1 | HFBJIN_01535 or HFBJIN_08115 or HFBJIN_08875 or HFBJIN_10030 or HFBJIN_11365 or HFBJIN_12605 or HFBJIN_22385 or HFBJIN_23140 | -
Phenylethylalcohol:NAD+ oxidoreductase | NAD + 2-phenylethanol <-> H+ + NADH + alpha-Tolualdehyde | cytosol | 1.1.1.1 | HFBJIN_01535 or HFBJIN_08115 | -
4-Hydroxyphenylethanol:NAD+ oxidoreductase | NAD + Tyrosol <-> H+ + NADH + 4-Hydroxyphenylacetaldehyde | cytosol | 1.1.1.1 | HFBJIN_01535 or HFBJIN_08115 | -
rxn03282 | NAD + 5beta-Cholestane-3alpha,7alpha,26-triol <-> H+ + NADH + 3alpha,7alpha-Dihydroxy-5beta-cholestan-26-al | cytosol | 1.1.1.1 | HFBJIN_01535 or HFBJIN_08115 | -
3,4-Dihydroxyphenylethyleneglycol:NAD+ oxidoreductase | NAD + 3,4-Dihydroxyphenylethyleneglycol <-> H+ + NADH + 3,4-Dihydroxymandelaldehyde | cytosol | 1.1.1.1 | HFBJIN_01535 or HFBJIN_08115 | -
3-Methylbutanol:NAD(P) oxidoreductase | NAD + Isoamyl alcohol <-> H+ + NADH + 3-Methylbutanal | cytosol | 1.1.1.1 | HFBJIN_01535 or HFBJIN_08115 | -
1-hydroxymethylnaphthalene:NAD+ oxidoreductase | NAD + 1-Naphthalenemethanol <-> H+ + NADH + 1-Naphthaldehyde | cytosol | 1.1.1.1 | HFBJIN_01535 or HFBJIN_08115 | -
(2-naphthyl)methanol:NAD+ oxidoreductase | NAD + (2-Naphthyl)methanol <-> H+ + NADH + 2-Naphthaldehyde | cytosol | 1.1.1.1 | HFBJIN_01535 or HFBJIN_08115 | -
Trichloroethanol:NAD+ oxidoreductase | H+ + NADH + Chloral hydrate -> H2O + NAD + Trichloroethanol | cytosol | 1.1.1.1 | HFBJIN_01535 or HFBJIN_08115 | -
alcophosphamide:NAD+ oxidoreductase | H+ + NADH + Aldophosphamide <-> NAD + Alcophosphamide | cytosol | 1.1.1.1 | HFBJIN_01535 or HFBJIN_08115 | -
2-phenyl-1,3-propanediol monocarbamate:NAD+ oxidoreductase | NAD + 2-Phenyl-1,3-propanediol monocarbamate <-> H+ + NADH + 3-Carbamoyl-2-phenylpropionaldehyde | cytosol | 1.1.1.1 | HFBJIN_01535 or HFBJIN_08115 | -
4-hydroxy-5-phenyltetrahydro-1,3-oxazin-2-one:NAD+ oxidoreductase | NAD + 4-Hydroxy-5-phenyltetrahydro-1,3-oxazin-2-one <-> H+ + NADH + 5-Phenyl-1,3-oxazinane-2,4-dione | cytosol | 1.1.1.1 | HFBJIN_01535 or HFBJIN_08115 | -
trans-3-Chloro-2-propene-1-ol:NAD+ oxidoreductase | NAD + trans-3-Chloro-2-propene-1-ol <-> H+ + NADH + 3-Chloroallyl aldehyde | cytosol | 1.1.1.1 | HFBJIN_01535 or HFBJIN_08115 | -
cis-3-Chloro-2-propene-1-ol:NAD+ oxidoreductase | NAD + cis-3-Chloro-2-propene-1-ol <-> H+ + NADH + cis-3-Chloroallyl aldehyde | cytosol | 1.1.1.1 | HFBJIN_01535 or HFBJIN_08115 | -